One subsystem of AGORA2 Escherichia coli KTE173, a genome-scale metabolic model of Escherichia coli KTE173, version 2.01: 4 reactions and 6 genes.

reaction | equation | compartment | EC | gene rule | PMID
4 hydroxybenzoate carboxy lyase phenol forming | 4-hydroxybenzoate + H+ <-> CO2 + Phenol | cytosol | - | A133_RS22790 | -
4-Nitrophenyl phosphate phosphohydrolase | 4-nitrophenyl phosphate(2-) + H2O -> H+ + phosphate + 4-Hydroxynitrobenzene, p-Nitrophenol | cytosol | 3.1.3.1, 3.1.3.2, 3.1.3.41 | (A133_RS19465 or WP_001295821.1) or WP_000114251.1 | -
ATP:anthranilate N-adenylyltransferase | anthranilate + ATP <-> N-Adenylylanthranilate + Diphosphate | cytosol | - | A133_RS20535 | -
Acylamide aminohydrolase | Benzamide + H2O -> benzoate + Ammonium | cytosol | 3.5.1.4 | A133_RS20300 | -

Subsystem: Aminobenzoate degradation